MEint4252Balanced (celawson87/reverseEcology): Phosphate metabolism|Glycerolipid and Glycerophospholipid Metabolism in Bacteria
Organism: an organism or community that the file does not name
16 reactions and 2 genes.

- 1-anteisoheptadecanoyl-sn-glycerol 3-phosphate + fa12coa -> 1,2-dianteisoheptadecanoyl-sn-glycerol 3-phosphate + CoA in the cytoplasm. anteisoheptadecanoyl-1-acylglycerol-3-phosphate O-acyltransferase (EC 2.3.1.51), encoded by kb|g.236121.CDS.595 or kb|g.236121.CDS.743.
- 1-isohexadecanoyl-sn-glycerol 3-phosphate + fa6coa -> CoA + 1,2-diisohexadecanoyl-sn-glycerol 3-phosphate in the cytoplasm. isohexadecanoyl-1-acylglycerol-3-phosphate O-acyltransferase (EC 2.3.1.51), encoded by kb|g.236121.CDS.595 or kb|g.236121.CDS.743.
- 1-octadec-11-enoyl-sn-glycerol 3-phosphate + Octadecenoyl-ACP -> ACP + 1,2-dioctadec-11-enoyl-sn-glycerol 3-phosphate in the cytoplasm. 1-octadec-7-enoyl-sn-glycerol 3-phosphate O-acyltransferase (n-C18:1) (EC 2.3.1.51), encoded by kb|g.236121.CDS.595 or kb|g.236121.CDS.743.
- 1-tetradecanoyl-sn-glycerol 3-phosphate + Myristoyl-CoA -> CoA + 1,2-ditetradecanoyl-sn-glycerol 3-phosphate in the cytoplasm. myristoyl-1-acylglycerol-3-phosphate O-acyltransferase (EC 2.3.1.51), encoded by kb|g.236121.CDS.595 or kb|g.236121.CDS.743.
- Dodecanoyl-ACP + 1-dodecanoyl-sn-glycerol 3-phosphate -> ACP + 1,2-didodecanoyl-sn-glycerol 3-phosphate in the cytoplasm. 1-tetradecanoyl-sn-glycerol 3-phosphate O-acyltransferase (n-C12:0) (EC 2.3.1.51), encoded by kb|g.236121.CDS.595 or kb|g.236121.CDS.743.
- fa11coa + 1-isoheptadecanoyl-sn-glycerol 3-phosphate -> CoA + 1,2-diisoheptadecanoyl-sn-glycerol 3-phosphate in the cytoplasm. isoheptadecanoyl-1-acylglycerol-3-phosphate O-acyltransferase (EC 2.3.1.51), encoded by kb|g.236121.CDS.595 or kb|g.236121.CDS.743.
- Palmitoyl-CoA + 1-hexadecanoyl-sn-glycerol 3-phosphate -> CoA + 1,2-dihexadecanoyl-sn-glycerol 3-phosphate in the cytoplasm. palmitoyl-1-acylglycerol-3-phosphate O-acyltransferase (EC 2.3.1.51), encoded by kb|g.236121.CDS.595 or kb|g.236121.CDS.743.
- fa4coa + 1-anteisopentadecanoyl-sn-glycerol 3-phosphate -> CoA + 1,2-dianteisopentadecanoyl-sn-glycerol 3-phosphate in the cytoplasm. anteisopentadecanoyl-1-acylglycerol-3-phosphate O-acyltransferase (EC 2.3.1.51), encoded by kb|g.236121.CDS.595 or kb|g.236121.CDS.743.
- 1-hexadecanoyl-sn-glycerol 3-phosphate + Palmitoyl-ACP -> ACP + 1,2-dihexadecanoyl-sn-glycerol 3-phosphate in the cytoplasm. 1-hexadecanoyl-sn-glycerol 3-phosphate O-acyltransferase (n-C16:0) (EC 2.3.1.51), encoded by kb|g.236121.CDS.595 or kb|g.236121.CDS.743.
- fa3coa + 1-isopentadecanoyl-sn-glycerol 3-phosphate -> CoA + 1,2-diisopentadecanoyl-sn-glycerol 3-phosphate in the cytoplasm. isopentadecanoyl-1-acylglycerol-3-phosphate O-acyltransferase (EC 2.3.1.51), encoded by kb|g.236121.CDS.595 or kb|g.236121.CDS.743.
- Hexadecenoyl-ACP + 1-hexadec-9-enoyl-sn-glycerol 3-phosphate -> ACP + 1,2-dihexadec-9-enoyl-sn-glycerol 3-phosphate in the cytoplasm. 1-hexadec-7-enoyl-sn-glycerol 3-phosphate O-acyltransferase (n-C16:1) (EC 2.3.1.51), encoded by kb|g.236121.CDS.595 or kb|g.236121.CDS.743.
- Octadecanoyl-ACP + 1-octadecanoyl-sn-glycerol 3-phosphate -> ACP + 1,2-dioctadecanoyl-sn-glycerol 3-phosphate in the cytoplasm. 1-octadecanoyl-sn-glycerol 3-phosphate O-acyltransferase (n-C18:0) (EC 2.3.1.51), encoded by kb|g.236121.CDS.595 or kb|g.236121.CDS.743.
- Tetradecenoyl-ACP + 1-tetradec-7-enoyl-sn-glycerol 3-phosphate -> ACP + 1,2-ditetradec-7-enoyl-sn-glycerol 3-phosphate in the cytoplasm. 1-tetradec-7-enoyl-sn-glycerol 3-phosphate O-acyltransferase (n-C14:1) (EC 2.3.1.51), encoded by kb|g.236121.CDS.595 or kb|g.236121.CDS.743.
- fa1coa + 1-isotetradecanoyl-sn-glycerol 3-phosphate -> CoA + 1,2-diisotetradecanoyl-sn-glycerol 3-phosphate in the cytoplasm. isotetradecanoyl-1-acylglycerol-3-phosphate O-acyltransferase (EC 2.3.1.51), encoded by kb|g.236121.CDS.595 or kb|g.236121.CDS.743.
- 1-tetradecanoyl-sn-glycerol 3-phosphate + Myristoyl-ACP -> ACP + 1,2-ditetradecanoyl-sn-glycerol 3-phosphate in the cytoplasm. 1-tetradecanoyl-sn-glycerol 3-phosphate O-acyltransferase (n-C14:0) (EC 2.3.1.51), encoded by kb|g.236121.CDS.595 or kb|g.236121.CDS.743.
- strcoa + 1-octadecanoyl-sn-glycerol 3-phosphate -> CoA + 1,2-dioctadecanoyl-sn-glycerol 3-phosphate in the cytoplasm. stearoyl-1-acylglycerol-3-phosphate O-acyltransferase (EC 2.3.1.51), encoded by kb|g.236121.CDS.595 or kb|g.236121.CDS.743.